AGORA2 Porphyromonadaceae nov ERR2221202: Purine synthesis
Organism: Porphyromonadaceae nov ERR2221202
11 reactions and 10 genes.
Reactions are grouped by the subsystem they have in other AGORA2 strains.

reaction | equation | compartment | EC | gene rule | PMID
adenylsuccinate lyase | N6-(1,2-Dicarboxyethyl)-AMP ⇌ AMP + Fumarate | cytoplasm | 4.3.2.2 | ERR2221202.contigs.RAST.CDS.827 | -
adenylosuccinate lyase | (S)-2-[5-Amino-1-(5-phospho-D-ribosyl)imidazole-4-carboxamido]succinate ⇌ 5-Amino-1-(5-Phospho-D-ribosyl)imidazole-4-carboxamide + Fumarate | cytoplasm | 4.3.2.2 | ERR2221202.contigs.RAST.CDS.827 | -
Phosphoribosylaminoimidazolecarboxamide Formyltransferase | 10-Formyltetrahydrofolate + 5-Amino-1-(5-Phospho-D-ribosyl)imidazole-4-carboxamide ⇌ 5-Formamido-1-(5-phospho-D-ribosyl)imidazole-4-carboxamide + 5,6,7,8-Tetrahydrofolate | cytoplasm | 2.1.2.3 | ERR2221202.contigs.RAST.CDS.2871 and ERR2221202.contigs.RAST.CDS.2871 | -
IMP Cyclohydrolase | H2O + IMP ⇌ 5-Formamido-1-(5-phospho-D-ribosyl)imidazole-4-carboxamide | cytoplasm | 2.1.2.3, 3.5.4.10 | ERR2221202.contigs.RAST.CDS.2871 and ERR2221202.contigs.RAST.CDS.2871 | -
Glutamine Phosphoribosyldiphosphate Amidotransferase | L-glutamine + H2O + 5-Phospho-alpha-D-ribose 1-diphosphate → L-glutamate + Diphosphate + 5-Phospho-beta-D-ribosylamine | cytoplasm | 2.4.2.14 | ERR2221202.contigs.RAST.CDS.2174 or ERR2221202.contigs.RAST.CDS.2109 | -
phosphoribosylglycinamide synthetase | ATP + Glycine + 5-Phospho-beta-D-ribosylamine → ADP + N1-(5-Phospho-D-ribosyl)glycinamide + H+ + phosphate | cytoplasm | 6.3.4.13 | ERR2221202.contigs.RAST.CDS.837 | -
GAR transformylase-T | ATP + Formate + N1-(5-Phospho-D-ribosyl)glycinamide → ADP + N2-Formyl-N1-(5-phospho-D-ribosyl)glycinamide + H+ + phosphate | cytoplasm | 2.1.2.- | ERR2221202.contigs.RAST.CDS.2406 | -
Phosphoribosylformylglycinamidine Synthase | ATP + N2-Formyl-N1-(5-phospho-D-ribosyl)glycinamide + L-glutamine + H2O → ADP + 2-(Formamido)-N1-(5-phospho-D-ribosyl)acetamidine + L-glutamate + H+ + phosphate | cytoplasm | 6.3.5.3 | ERR2221202.contigs.RAST.CDS.2110 and unknown gene and ERR2221202.contigs.RAST.CDS.2110 | -
phosphoribosylaminoimidazole synthase | ATP + 2-(Formamido)-N1-(5-phospho-D-ribosyl)acetamidine → ADP + 5-amino-1-(5-phospho-D-ribosyl)imidazole + 2 H+ + phosphate | cytoplasm | 6.3.3.1 | ERR2221202.contigs.RAST.CDS.2149 | -
Phosphoribosylaminoimidazole carboxylase | 5-amino-1-(5-phospho-D-ribosyl)imidazole + ATP + Bicarbonate → 5-amino-1-(5-phospho-D-ribosyl)imidazole-4-carboxylate + ADP + H+ + phosphate | cytoplasm | 4.1.1.21 | ERR2221202.contigs.RAST.CDS.978 and unknown gene | -
phosphoribosylaminoimidazolesuccinocarboxamide synthase | 5-amino-1-(5-phospho-D-ribosyl)imidazole-4-carboxylate + L-aspartate + ATP → (S)-2-[5-Amino-1-(5-phospho-D-ribosyl)imidazole-4-carboxamido]succinate + ADP + H+ + phosphate | cytoplasm | 6.3.2.6 | ERR2221202.contigs.RAST.CDS.1508 | -